Cardiolipin Biosynthesis CL(18:2(9Z,12Z)/20:3(11Z,14Z,17Z)/18:1(9Z)/14:0) (SMP0218170)

Organism: Homo sapiens
Category: Metabolite Pathway / Metabolic

Description
Cardiolipin (CL) is an important component of the inner mitochondrial membrane where it constitutes about 20% of the total lipid composition. It is essential for the optimal function of numerous enzymes that are involved in mitochondrial energy metabolism (Wikipedia). Cardiolipin biosynthesis occurs mainly in the mitochondria, but there also exists an alternative synthesis route for CDP-diacylglycerol that takes place in the endoplasmic reticulum. This second route may supplement this pathway. All membrane-localized enzymes are coloured dark green in the image. First, dihydroxyacetone phosphate (or glycerone phosphate) from glycolysis is used by the cytosolic enzyme glycerol-3-phosphate dehydrogenase [NAD(+)] to synthesize sn-glycerol 3-phosphate. Second, the mitochondrial outer membrane enzyme glycerol-3-phosphate acyltransferase esterifies an acyl-group to the sn-1 position of sn-glycerol 3-phosphate to form 1-acyl-sn-glycerol 3-phosphate (lysophosphatidic acid or LPA). Third, the enzyme 1-acyl-sn-glycerol-3-phosphate acyltransferase converts LPA into phosphatidic acid (PA or 1,2-diacyl-sn-glycerol 3-phosphate) by esterifying an acyl-group to the sn-2 position of the glycerol backbone. PA is then transferred to the inner mitochondrial membrane to continue cardiolipin synthesis. Fourth, magnesium-dependent phosphatidate cytidylyltransferase catalyzes the conversion of PA into CDP-diacylglycerol. Fifth, CDP-diacylglycerol--glycerol-3-phosphate 3-phosphatidyltransferase synthesizes phosphatidylglycerophosphate (PGP). Sixth, phosphatidylglycerophosphatase and protein-tyrosine phosphatase dephosphorylates PGP to form phosphatidylglycerol (PG). Last, cardiolipin synthase catalyzes the synthesis of cardiolipin by transferring a phosphatidyl group from a second CDP-diacylglycerol to PG. It requires a divalent metal cation cofactor.

References
PMID 16678169, PMID 21173190, PMID 22409430, PMID 16460752, PMID 24549054, PMID 7772607, PMID 14702039